Pathway: Ribosome - Bacillus cereus AH820
KEGG pathway bcu03010
Organism: Bacillus cereus AH820 (Prokaryotes > Bacteria > Bacilli > Bacillus)
Genes are placed on KEGG's reference pathway by orthology. The organism may not use every step.
Class: Genetic Information Processing > Translation

[Genes]
- rrs_1 (BCAH820_5664): 16S ribosomal RNA [K01977]
- rrs_2 (BCAH820_5669): 16S ribosomal RNA [K01977]
- rrs_3 (BCAH820_5671): 16S ribosomal RNA [K01977]
- rrs_4 (BCAH820_5673): 16S ribosomal RNA [K01977]
- rrs_5 (BCAH820_5675): 16S ribosomal RNA [K01977]
- rrs_6 (BCAH820_5677): 16S ribosomal RNA [K01977]
- rrs_7 (BCAH820_5679): 16S ribosomal RNA [K01977]
- rrs_8 (BCAH820_5681): 16S ribosomal RNA [K01977]
- rrs_9 (BCAH820_5683): 16S ribosomal RNA [K01977]
- rrs_10 (BCAH820_5685): 16S ribosomal RNA [K01977]
- rrs_11 (BCAH820_5687): 16S ribosomal RNA [K01977]
- rrs_12 (BCAH820_5690): 16S ribosomal RNA [K01977]
- rrl_1 (BCAH820_5668): 23S ribosomal RNA [K01980]
- rrl_2 (BCAH820_5670): 23S ribosomal RNA [K01980]
- rrl_3 (BCAH820_5672): 23S ribosomal RNA [K01980]
- rrl_4 (BCAH820_5674): 23S ribosomal RNA [K01980]
- rrl_5 (BCAH820_5676): 23S ribosomal RNA [K01980]
- rrl_6 (BCAH820_5678): 23S ribosomal RNA [K01980]
- rrl_7 (BCAH820_5680): 23S ribosomal RNA [K01980]
- rrl_8 (BCAH820_5682): 23S ribosomal RNA [K01980]
- rrl_9 (BCAH820_5684): 23S ribosomal RNA [K01980]
- rrl_10 (BCAH820_5686): 23S ribosomal RNA [K01980]
- rrl_11 (BCAH820_5688): 23S ribosomal RNA [K01980]
- rrl_12 (BCAH820_5689): 23S ribosomal RNA [K01980]
- rrf_1 (BCAH820_0010): 5S ribosomal RNA [K01985]
- rrf_2 (BCAH820_0032): 5S ribosomal RNA [K01985]
- rrf_3 (BCAH820_0087): 5S ribosomal RNA [K01985]
- rrf_4 (BCAH820_0166): 5S ribosomal RNA [K01985]
- rrf_5 (BCAH820_0281): 5S ribosomal RNA [K01985]
- rrf_6 (BCAH820_0299): 5S ribosomal RNA [K01985]
- rrf_7 (BCAH820_0303): 5S ribosomal RNA [K01985]
- rrf_8 (BCAH820_0312): 5S ribosomal RNA [K01985]
- rrf_9 (BCAH820_0319): 5S ribosomal RNA [K01985]
- rrf_10 (BCAH820_0523): 5S ribosomal RNA [K01985]
- rrf_11 (BCAH820_0777): 5S ribosomal RNA [K01985]
- rrf_12 (BCAH820_5004): 5S ribosomal RNA [K01985]
- rpsA (BCAH820_1592): ribosomal protein S1 [K02945]
- rpsB (BCAH820_3839): ribosomal protein S2 [K02967]
- rpsC (BCAH820_0128): ribosomal protein S3 [K02982]
- rpsD (BCAH820_4773): ribosomal protein S4 [K02986]
- rpsE (BCAH820_0139): ribosomal protein S5 [K02988]
- rpsF (BCAH820_5584): ribosomal protein S6 [K02990]
- rpsG (BCAH820_0118): ribosomal protein S7 [K02992]
- rpsH (BCAH820_0136): ribosomal protein S8 [K02994]
- rpsI (BCAH820_0157): ribosomal protein S9 [K02996]
- rpsJ (BCAH820_0121): ribosomal protein S10 [K02946]
- rpsK (BCAH820_0149): ribosomal protein S11 [K02948]
- rpsL (BCAH820_0117): ribosomal protein S12 [K02950]
- rpsM (BCAH820_0148): ribosomal protein S13 [K02952]
- rpsN (BCAH820_0135): ribosomal protein S14 [K02954]
- rpsO (BCAH820_3819): ribosomal protein S15 [K02956]
- rpsP (BCAH820_3858): ribosomal protein S16 [K02959]
- rpsQ (BCAH820_0131): ribosomal protein S17 [K02961]
- rpsR (BCAH820_5582): ribosomal protein S18 [K02963]
- rpsS (BCAH820_0126): ribosomal protein S19 [K02965]
- rpsT (BCAH820_4344): ribosomal protein S20 [K02968]
- rpsU (BCAH820_4331): ribosomal protein S21 [K02970]
- rplA (BCAH820_0109): ribosomal protein L1 [K02863]
- rplB (BCAH820_0125): ribosomal protein L2 [K02886]
- rplC (BCAH820_0122): ribosomal protein L3 [K02906]
- rplD (BCAH820_0123): ribosomal protein L4 [K02926]
- rplE (BCAH820_0134): ribosomal protein L5 [K02931]
- rplF (BCAH820_0137): ribosomal protein L6 [K02933]
- BCAH820_0116: ribosomal protein L7A family [K07590]
- rplI (BCAH820_5579): ribosomal protein L9 [K02939]
- rplJ (BCAH820_0110): ribosomal protein L10 [K02864]
- rplK (BCAH820_0108): ribosomal protein L11 [K02867]
- rplL (BCAH820_0111): ribosomal protein L7/L12 [K02935]
- rplM (BCAH820_0156): ribosomal protein L13 [K02871]
- rplN (BCAH820_0132): ribosomal protein L14 [K02874]
- rplO (BCAH820_0141): ribosomal protein L15 [K02876]
- rplP (BCAH820_0129): ribosomal protein L16 [K02878]
- rplQ (BCAH820_0151): ribosomal protein L17 [K02879]
- rplR (BCAH820_0138): ribosomal protein L18 [K02881]
- rplS (BCAH820_3853): ribosomal protein L19 [K02884]
- rplT (BCAH820_4688): ribosomal protein L20 [K02887]
- rplU (BCAH820_4524): ribosomal protein L21 [K02888]
- rplV (BCAH820_0127): ribosomal protein L22 [K02890]
- rplW (BCAH820_0124): ribosomal protein L23 [K02892]
- rplX (BCAH820_0133): ribosomal protein L24 [K02895]
- rpmA (BCAH820_4522): ribosomal protein L27 [K02899]
- rpmB (BCAH820_3872): ribosomal protein L28 [K02902]
- rpmC (BCAH820_0130): ribosomal protein L29 [K02904]
- rpmD (BCAH820_0140): ribosomal protein L30 [K02907]
- rpmE (BCAH820_5423): ribosomal protein L31 [K02909]
- rpmF (BCAH820_3938): ribosomal protein L32 [K02911]
- rpmG2 (BCAH820_4286): ribosomal protein L33 [K02913]
- rpmG3 (BCAH820_4421): ribosomal protein L33 [K02913]
- rpmH (BCAH820_5598): ribosomal protein L34 [K02914]
- rpmI (BCAH820_4689): ribosomal protein L35 [K02916]
- rpmJ (BCAH820_0147): ribosomal protein L36 [K02919]
